One subsystem of Path2Models BMID000000140287, a genome-scale metabolic model of Saccharomonospora viridis (strain ATCC 15386 / DSM 43017 / JCM 3036 / NBRC 12207 / P101): 15 reactions and 18 genes.
The model assigns no subsystems; reactions are grouped by the KEGG pathway of their KEGG reaction, so a group may be only a fragment of its pathway. Arrows are two-way because the pipeline did not curate directions.

reaction | equation | compartment | EC | gene rule | PMID
R07765 | H(+) + NADH(2-) + (2E)-Octadecenoyl-[acp] <=> Octadecanoyl-[acyl-carrier protein] + NAD(+) | intracellular | 1.3.1.93 | Svir_22330 | -
Acyl-[acyl-carrier-protein],hydrogen-donor:oxygen oxidoreductase | Oleoyl-[acyl-carrier protein] + 2 H2O + an oxidized electron acceptor <=> Octadecanoyl-[acyl-carrier protein] + AH2 + dioxygen | intracellular | 1.14.19.2 | Svir_16070 or Svir_32330 | -
steroyl-CoA,hydrogen-donor:oxygen oxidoreductase | 2 H(+) + 2 ferrocytochrome b5 + stearoyl-CoA(4-) + dioxygen <=> 2 ferricytochrome b5 + 2 H2O + oleoyl-CoA(4-) | intracellular | 1.14.19.1 | Svir_16070 or Svir_32330 | -
Oleoyl-CoA hydrolase | H2O + oleoyl-CoA(4-) <=> H(+) + CoA + oleate | intracellular | 3.1.2.-, 3.1.2.2, 3.1.2.20 | Svir_24760 or Svir_06860 | -
R07764 | H2O + (2E)-Octadecenoyl-[acp] <=> 3-Hydroxyoctadecanoyl-[acp] | intracellular | 4.2.1.134 | Svir_29800 | -
R07763 | H(+) + 3-Oxostearoyl-[acp] + NADPH <=> 3-Hydroxyoctadecanoyl-[acp] + NADP(+) | intracellular | 1.1.1.100 | Svir_16790 or Svir_22340 or Svir_29820 or Svir_35250 or Svir_38950 | -
R07759 | H(+) + 3-oxooctadecanoyl-CoA(4-) + NADPH <=> 3-hydroxyoctadecanoyl-CoA(4-) + NADP(+) | intracellular | 1.1.1.-, 1.1.1.211, 1.1.1.330 | Svir_16790 or Svir_22340 or Svir_29820 or Svir_35250 or Svir_38950 | -
R07760 | H2O + trans-2-octadecenoyl-CoA(4-) <=> 3-hydroxyoctadecanoyl-CoA(4-) | intracellular | 4.2.1.-, 4.2.1.134, 4.2.1.17, 4.2.1.74 | - | -
R07762 | CO(2) + 3-Oxostearoyl-[acp] + holo-[acyl-carrier protein] <=> carboxyacetyl-[acyl-carrier protein] + palmitoyl-[acyl-carrier protein] | intracellular | 2.3.1.179, 2.3.1.199, 2.3.1.41 | Svir_10260 or Svir_29780 | -
R07950 | FAD + (6Z,9Z,12Z,15Z,18Z)-Tetracosapentaenoyl-CoA <=> FADH2 + (2E,6Z,9Z,12Z,15Z,18Z)-Tetracosahexa-2,6,9,12,15,18-enoyl-CoA | intracellular | 1.3.3.6 | Svir_31740 | -
R07951 | H2O + (2E,6Z,9Z,12Z,15Z,18Z)-Tetracosahexa-2,6,9,12,15,18-enoyl-CoA <=> (6Z,9Z,12Z,15Z,18Z)-3-Hydroxytetracosapenta-6,9,12,15,18-enoyl-CoA | intracellular | 4.2.1.- | Svir_30240 | -
Stearoyl-CoA hydrolase | H2O + stearoyl-CoA(4-) <=> H(+) + CoA + stearate | intracellular | 3.1.2.2, 3.1.2.20 | Svir_24760 or Svir_06860 | -
Palmitoyl-CoA hydrolase | H2O + palmitoyl-CoA <=> H(+) + palmitate + CoA | intracellular | 3.1.2.2, 3.1.2.22 | Svir_24760 or Svir_06860 or Svir_02820 or Svir_06050 or Svir_24920 | -
R07934 | FAD + (6Z,9Z,12Z,15Z,18Z,21Z)-Tetracosahexaenoyl-CoA <=> FADH2 + (2E,6Z,9Z,12Z,15Z,18Z,21Z)-Tetracosahepta-2,6,9,12,15,18,21-enoyl- CoA | intracellular | 1.3.3.6 | Svir_31740 | -
R07935 | H2O + (2E,6Z,9Z,12Z,15Z,18Z,21Z)-Tetracosahepta-2,6,9,12,15,18,21-enoyl- CoA <=> (6Z,9Z,12Z,15Z,18Z,21Z)-3-Hydroxytetracosahexa-6,9,12,15,18,21- enoyl-CoA | intracellular | 4.2.1.-, 4.2.1.74 | Svir_30240 | -

Genes: Svir_22330, Svir_29800, Svir_10260, Svir_29780, Svir_16790, Svir_22340, Svir_29820, Svir_35250, Svir_38950, Svir_30240, Svir_31740, Svir_24760, Svir_06860, Svir_02820, Svir_06050, Svir_24920, Svir_16070, Svir_32330

Subsystem: Biosynthesis of unsaturated fatty acids